Ribosome - Coxiella burnetii CbuK_Q154
KEGG pathway cbc03010
Organism: Coxiella burnetii CbuK_Q154 (Prokaryotes > Bacteria > other Gammaproteobacteria > Coxiella)
Genes are placed on KEGG's reference pathway by orthology. The organism may not use every step.
Class: Genetic Information Processing > Translation

[Genes]
- CbuK_0370: Small Subunit Ribosomal RNA [K01977]
- CbuK_0374: Large Subunit Ribosomal RNA [K01980]
- CbuK_0376: 5S RNA [K01985]
- rpsA (CbuK_1308): SSU ribosomal protein S1P [K02945]
- rpsB (CbuK_1457): SSU ribosomal protein S2P [K02967]
- rpsC (CbuK_0439): SSU ribosomal protein S3P [K02982]
- rpsD (CbuK_0457): SSU ribosomal protein S4P [K02986]
- rpsE (CbuK_0450): SSU ribosomal protein S5P [K02988]
- rpsF (CbuK_0731): SSU ribosomal protein S6P [K02990]
- rpsG (CbuK_0429): SSU ribosomal protein S7P [K02992]
- rpsH (CbuK_0447): SSU ribosomal protein S8P [K02994]
- rpsI (CbuK_0259): SSU ribosomal protein S9P [K02996]
- rpsJ (CbuK_0432): SSU ribosomal protein S10P [K02946]
- rpsK (CbuK_0456): SSU ribosomal protein S11P [K02948]
- rpsL (CbuK_0428): SSU ribosomal protein S12P [K02950]
- rpsM (CbuK_0455): SSU ribosomal protein S13P [K02952]
- rpsN (CbuK_0446): SSU ribosomal protein S14P [K02954]
- rpsO (CbuK_0719): SSU ribosomal protein S15P [K02956]
- rpsP (CbuK_1413): SSU ribosomal protein S16P [K02959]
- rpsQ (CbuK_0442): SSU ribosomal protein S17P [K02961]
- rpsR (CbuK_0732): SSU ribosomal protein S18P [K02963]
- rpsS (CbuK_0437): SSU ribosomal protein S19P [K02965]
- rpsT (CbuK_1671): SSU ribosomal protein S20P [K02968]
- rpsU (CbuK_1822): SSU ribosomal protein S21P [K02970]
- rplA (CbuK_0420): LSU ribosomal protein L1P [K02863]
- rplB (CbuK_0436): LSU ribosomal protein L2P [K02886]
- rplC (CbuK_0433): LSU ribosomal protein L3P [K02906]
- rplD (CbuK_0434): LSU ribosomal protein L1E (= L4P) [K02926]
- rplE (CbuK_0445): LSU ribosomal protein L5P [K02931]
- rplF (CbuK_0448): LSU ribosomal protein L6P [K02933]
- rplI (CbuK_0734): LSU ribosomal protein L9P [K02939]
- rplJ (CbuK_0421): LSU ribosomal protein L10P [K02864]
- rplK (CbuK_0419): LSU ribosomal protein L11P [K02867]
- rplL (CbuK_0422): LSU ribosomal protein L12P (L7/L12) [K02935]
- rplM (CbuK_0258): LSU ribosomal protein L13P [K02871]
- rplN (CbuK_0443): LSU ribosomal protein L14P [K02874]
- rplO (CbuK_0452): LSU ribosomal protein L15P [K02876]
- rplP (CbuK_0440): LSU ribosomal protein L16P [K02878]
- rplQ (CbuK_0459): LSU ribosomal protein L17P [K02879]
- rplR (CbuK_0449): LSU ribosomal protein L18P [K02881]
- rplS (CbuK_1416): LSU ribosomal protein L19P [K02884]
- rplT (CbuK_1187): LSU ribosomal protein L20P [K02887]
- rplU (CbuK_1677): LSU ribosomal protein L21P [K02888]
- rplV (CbuK_0438): LSU ribosomal protein L22P [K02890]
- rplW (CbuK_0435): LSU ribosomal protein L23P [K02892]
- rplX (CbuK_0444): LSU ribosomal protein L24P [K02895]
- rplY (CbuK_0136): LSU ribosomal protein L25P [K02897]
- rpmA (CbuK_1676): LSU ribosomal protein L27P [K02899]
- rpmB (CbuK_0487): LSU ribosomal protein L28P [K02902]
- rpmC (CbuK_0441): LSU ribosomal protein L29P [K02904]
- rpmD (CbuK_0451): LSU ribosomal protein L30P [K02907]
- rpmF (CbuK_1369): LSU ribosomal protein L32P [K02911]
- rpmG (CbuK_0486): LSU ribosomal protein L33P [K02913]
- rpmH (CbuK_0024): LSU ribosomal protein L34P [K02914]
- rpmI (CbuK_1189): LSU ribosomal protein L35P [K02916]
